One subsystem of Pseudomonas putida KT2440 (brsynth/rptools), a genome-scale metabolic model of Pseudomonas putida KT2440: 6 reactions and 8 genes.

1. R2C8CA8CB, EC 2.7.1.24
   ATP + 3'-dephospho-CoA -> H(+) + CoA + ADP  (cytoplasm)
   Genes: COAE_PSEPK

2. R2DBA7B31, EC 2.7.7.3
   diphosphate + 3'-dephospho-CoA <-> H(+) + ATP + D-pantetheine 4'-phosphate  (cytoplasm)
   Genes: COAD_PSEPK

3. R6B776E30, EC 4.1.1.36
   H(+) + N-[(R)-4-phosphopantothenoyl]-L-cysteine -> CO2 + D-pantetheine 4'-phosphate  (cytoplasm)
   Genes: Q88C96_PSEPK

4. R742C559C, EC 1.1.1.169
   H(+) + NADPH + 2-dehydropantoate -> NADP(+) + (R)-pantoate  (cytoplasm)
   Genes: Q88IK1_PSEPK or Q88KG5_PSEPK or Q88N64_PSEPK

5. R471967E1, EC 6.3.2.1
   beta-alanine + ATP + (R)-pantoate -> H(+) + diphosphate + AMP + (R)-pantothenate  (cytoplasm)
   Genes: PANC_PSEPK

6. R8F756DED, EC 2.7.1.33
   ATP + (R)-pantothenate -> H(+) + (R)-4'-phosphopantothenate + ADP  (cytoplasm)
   Genes: COAX_PSEPK

Genes: COAE_PSEPK, COAD_PSEPK, PANC_PSEPK, Q88C96_PSEPK, Q88IK1_PSEPK, Q88KG5_PSEPK, Q88N64_PSEPK, COAX_PSEPK

Subsystem: seed:Coenzyme A Biosynthesis/Aspartate and Oxoisovalerate to Pantothenate